One subsystem of iLB1027_lipid (pwendering/respiration_modelling), a genome-scale metabolic model of an organism or community that the file does not name: 100 reactions and 23 genes.

1. Dicarboxylate/tricarboxylate carrier (OAA:AKG), mitochondrial
   2-Oxoglutarate [mitochondrion] + Oxaloacetate [cytoplasm] ⇌ 2-Oxoglutarate [cytoplasm] + Oxaloacetate [mitochondrion]
   Genes: 307397
   Note: Based on homology.

2. Dicarboxylate/tricarboxylate carrier (MAL:AKG), mitochondrial
   2-Oxoglutarate [mitochondrion] + L-Malate [cytoplasm] ⇌ 2-Oxoglutarate [cytoplasm] + L-Malate [mitochondrion]
   Genes: 307397
   Note: Based on homology.

3. Dicarboxylate/tricarboxylate carrier (AKG:CIT), mitochondrial
   2-Oxoglutarate [mitochondrion] + Citrate [cytoplasm] ⇌ 2-Oxoglutarate [cytoplasm] + Citrate [mitochondrion]
   Genes: 307397
   Note: Based on homology.

4. Dicarboxylate/tricarboxylate carrier (AKG:ICIT), mitochondrial
   2-Oxoglutarate [mitochondrion] + Isocitrate [cytoplasm] ⇌ 2-Oxoglutarate [cytoplasm] + Isocitrate [mitochondrion]
   Genes: 307397
   Note: Based on homology.

5. Dicarboxylate/tricarboxylate carrier (CIT:ICIT), mitochondrial
   Citrate [mitochondrion] + Isocitrate [cytoplasm] ⇌ Citrate [cytoplasm] + Isocitrate [mitochondrion]
   Genes: 307397
   Note: Based on homology.

6. Dicarboxylate/tricarboxylate carrier (MAL:CIT), mitochondrial
   L-Malate [cytoplasm] + Citrate [mitochondrion] ⇌ L-Malate [mitochondrion] + Citrate [cytoplasm]
   Genes: 307397
   Note: Based on homology.

7. Dicarboxylate/tricarboxylate carrier (OAA:CIT), mitochondrial
   Oxaloacetate [cytoplasm] + Citrate [mitochondrion] ⇌ Oxaloacetate [mitochondrion] + Citrate [cytoplasm]
   Genes: 307397
   Note: Based on homology.

8. Dicarboxylate/tricarboxylate carrier (MAL:OAA), mitochondrial
   Oxaloacetate [cytoplasm] + L-Malate [mitochondrion] ⇌ Oxaloacetate [mitochondrion] + L-Malate [cytoplasm]
   Genes: 307397
   Note: Based on homology.

9. Dicarboxylate/tricarboxylate carrier (MAL:ICIT), mitochondrial
   L-Malate [cytoplasm] + Isocitrate [mitochondrion] ⇌ L-Malate [mitochondrion] + Isocitrate [cytoplasm]
   Genes: 307397
   Note: Based on homology.

10. Dicarboxylate/tricarboxylate carrier (OAA:ICIT), mitochondrial
   Oxaloacetate [cytoplasm] + Isocitrate [mitochondrion] ⇌ Oxaloacetate [mitochondrion] + Isocitrate [cytoplasm]
   Genes: 307397
   Note: Based on homology.

11. Triose Phosphate: Pi antiporter, mitochondria
   Phosphate [mitochondrion] + D-Glyceraldehyde 3-phosphate [cytoplasm] ⇌ Phosphate [cytoplasm] + D-Glyceraldehyde 3-phosphate [mitochondrion]
   Genes: 303313
   Note: Substrate specificity is not established; evidence leans towards less specificity compared to higher plants. 303313 is either CER or mitochondrial.

12. Phosphoglycerate: Pi antiporter, mitochondria
   Phosphate [mitochondrion] + 2-Phospho-D-glycerate [cytoplasm] ⇌ Phosphate [cytoplasm] + 2-Phospho-D-glycerate [mitochondrion]
   Genes: 303313
   Note: Substrate specificity is not established; evidence leans towards less specificity compared to higher plants. 303313 is either CER or mitochondrial.

13. Mitochondrial pyruvate carrier
   H+ [cytoplasm] + Pyruvate [cytoplasm] ⇌ H+ [mitochondrion] + Pyruvate [mitochondrion]
   Genes: 308679
   Note: Has 2 conserved MPC domains in a single transcript. Individual domains have homology to A. thaliana MPC1/2.

14. 6-Phosphogluconate: Pi antiporter
   Phosphate [mitochondrion] + 6-Phospho-D-gluconate [cytoplasm] ⇌ Phosphate [cytoplasm] + 6-Phospho-D-gluconate [mitochondrion]
   Note: Existence unknown. Needed for transport of metabolite to mitochondria for ED pathway. Several unknown mitochondrial carrier family proteins and unknown sugar transporters in genome.

15. ethanolamine transport to cytoplasm from mito
   Ethanolamine [mitochondrion] ⇌ Ethanolamine [cytoplasm]
   Note: Needs GPR association

16. choline transport to mito from cytoplasm
   Choline [mitochondrion] ⇌ Choline [cytoplasm]
   Note: Needs GPR association

17. phosphocholine transport to mito from cytoplasm
   Choline phosphate [mitochondrion] ⇌ Choline phosphate [cytoplasm]
   Note: Needs GPR association

18. Trimethyl lysine transport (Cytosol to mitochondria)
   N6,N6,N6-Trimethyl-L-lysine [cytoplasm] ⇌ N6,N6,N6-Trimethyl-L-lysine [mitochondrion]

19. 2-Oxoadipate transport (Cytosol to mitochondria)
   2-Oxoadipate [cytoplasm] ⇌ 2-Oxoadipate [mitochondrion]
   Note: Needs GPR. Probable mitochondrial carrier (e.g. 309352)

20. Dimethylglycine transport to mito from cytosol
   Dimethylglycine [cytoplasm] ⇌ Dimethylglycine [mitochondrion]
   Note: Needs GPR association. Majority of characterized pathways have previous steps from choline to dimethylglycine in the cytoplasm with the dehydrogenases in the mitochondria.

21. Homocysteine transport between mito and cytosol
   L-Homocysteine [cytoplasm] ⇌ L-Homocysteine [mitochondrion]
   Note: Needs GPR association. Homocysteine synthesis from aspartate is mitochondrial, methionine synthesis from hcys is cytosolic.

22. L-galactono-1,4-lactone transport between mito and cytosol
   L-Galactono-1,4-lactone [cytoplasm] ⇌ L-Galactono-1,4-lactone [mitochondrion]
   Note: Needs GPR association. Final ascorbate biosynthesis enzyme is in mito.

23. Ascorbate transport between mito and cytosol
   L-Ascorbate [cytoplasm] ⇌ L-Ascorbate [mitochondrion]
   Note: Needs GPR association.

24. 5-methylthioadenosine transport between mito and cytosol
   5'-Methylthioadenosine [cytoplasm] ⇌ 5'-Methylthioadenosine [mitochondrion]
   Note: Needs GPR association. Needed due to targeting of methionine salvage pathway.

25. 5-methylthio-d-ribose transport between mito and cytosol
   5-Methylthio-D-ribose [cytoplasm] ⇌ 5-Methylthio-D-ribose [mitochondrion]
   Note: Needs GPR association. Needed due to targeting of methionine salvage pathway.

26. CO2 diffusion, mitochondrial
   CO2 [cytoplasm] ⇌ CO2 [mitochondrion]

27. HMG CoA transport between mitochondria and cytosol
   (S)-3-Hydroxy-3-methylglutaryl-CoA [cytoplasm] ⇌ (S)-3-Hydroxy-3-methylglutaryl-CoA [mitochondrion]
   Note: Needs GPR association.

28. Geranyl diphosphate transport to mitochondria from cytosol
   Geranyl diphosphate [cytoplasm] ⇌ Geranyl diphosphate [mitochondrion]
   Note: Needs GPR association.

29. Isopentenyl diphosphate transport to mitochondria from cytosol
   Isopentenyl diphosphate [cytoplasm] ⇌ Isopentenyl diphosphate [mitochondrion]
   Note: Needs GPR association.

30. Amino acid transporter (Gln-L), mitochondrial
   H+ [mitochondrion] + L-Glutamine [mitochondrion] ⇌ H+ [cytoplasm] + L-Glutamine [cytoplasm]
   Genes: (307217) or (305002)
   Note: Low confidence in gene association.

31. Amino acid transporter (Cys-L), mitochondrial
   H+ [mitochondrion] + L-Cysteine [mitochondrion] ⇌ H+ [cytoplasm] + L-Cysteine [cytoplasm]
   Genes: (307217) or (305002)

32. Amino acid transporter (Met-L), mitochondrial
   H+ [mitochondrion] + L-Methionine [mitochondrion] ⇌ H+ [cytoplasm] + L-Methionine [cytoplasm]
   Genes: (307217) or (305002)

33. Amino acid transporter (Lys-L), mitochondrial
   H+ [mitochondrion] + L-Lysine [mitochondrion] ⇌ H+ [cytoplasm] + L-Lysine [cytoplasm]
   Genes: 310877

34. Amino acid transporter (Phe-L), mitochondrial
   H+ [mitochondrion] + L-Phenylalanine [mitochondrion] ⇌ H+ [cytoplasm] + L-Phenylalanine [cytoplasm]
   Genes: (307217) or (305002)

35. Amino acid transporter (Tyr-L), mitochondrial
   H+ [mitochondrion] + L-Tyrosine [mitochondrion] ⇌ H+ [cytoplasm] + L-Tyrosine [cytoplasm]
   Genes: (307217) or (305002) or (306305)
   Note: 306305 tyrosine-specific.

36. Glycolate transport, mitochondrial
   Glycolate [cytoplasm] → Glycolate [mitochondrion]
   Note: No gene association found. No information about mechanism found. Kroth et al PLoS One 2008,3(1):e1426

37. O2 transport, mitochondria
   Oxygen [cytoplasm] ⇌ Oxygen [mitochondrion]

38. H2O transport, mitochondria
   H2O [cytoplasm] ⇌ H2O [mitochondrion]

39. Citrulline transport via diffusion, mitochondria
   L-Citrulline [cytoplasm] ⇌ L-Citrulline [mitochondrion]

40. Carbamoyl phosphate transport via diffusion, mitochondria
   Carbamoyl phosphate [cytoplasm] ⇌ Carbamoyl phosphate [mitochondrion]

41. 3-(4-hydroxyphenyl)pyruvate mitochondrial transport via proton symport
   H+ [cytoplasm] + 3-(4-Hydroxyphenyl)pyruvate [cytoplasm] → H+ [mitochondrion] + 3-(4-Hydroxyphenyl)pyruvate [mitochondrion]

42. 4-Methyl-2-oxopentanoate transport, mitochondria
   4-Methyl-2-oxopentanoate [cytoplasm] ⇌ 4-Methyl-2-oxopentanoate [mitochondrion]

43. 3-Carboxy-4-methyl-2-oxopentanoate transport, mitochondria
   3-Carboxy-4-methyl-2-oxopentanoate [cytoplasm] ⇌ 3-Carboxy-4-methyl-2-oxopentanoate [mitochondrion]

44. 3-Methyl-2-oxopentanoate transport, mitochondria
   (S)-3-Methyl-2-oxopentanoic acid [cytoplasm] ⇌ (S)-3-Methyl-2-oxopentanoic acid [mitochondrion]

45. 2-Oxobutanoate transport, mitochondria
   2-Oxobutanoate [cytoplasm] ⇌ 2-Oxobutanoate [mitochondrion]

46. 5-Formyltetrahydrofolate uptake carrier, mitochondria
   H+ [cytoplasm] + 5-Formyltetrahydrofolate [cytoplasm] ⇌ H+ [mitochondrion] + 5-Formyltetrahydrofolate [mitochondrion]

47. beta-Alanine transport, mitochondria
   beta-Alanine [cytoplasm] ⇌ Beta-alanine [mitochondrion]

48. AMP transport, mitochondria
   AMP [cytoplasm] ⇌ AMP [mitochondrion]

49. CMP transport, mitochondria
   CMP [cytoplasm] ⇌ CMP [mitochondrion]

50. Ammonia transport, mitochondria
   H+ [cytoplasm] + NH4+ [cytoplasm] ⇌ H+ [mitochondrion] + NH4+ [mitochondrion]

51. Phosphate transport, mitochondria
   H+ [cytoplasm] + Phosphate [cytoplasm] ⇌ H+ [mitochondrion] + Phosphate [mitochondrion]
   Genes: (300954) or (307771) or (304600) or (302557)
   Note: Based on homology.

52. Sulfate transport, mitochondria
   2 H+ [cytoplasm] + Sulfate [cytoplasm] ⇌ 2 H+ [mitochondrion] + Sulfate [mitochondrion]

53. SO3 transport, mitochondria
   Sulfite [cytoplasm] ⇌ Sulfite [mitochondrion]

54. ADP/ATP antiport, mitochondria step 1
   ADP [cytoplasm] → ADP [mitochondrion]
   Genes: 307096
   Note: Two steps are required to model this antiport to enable atp_m production from adp_m.

55. NAD+ Transport from cytosol to mitochondria
   NAD+ [cytoplasm] → NAD+ [mitochondrion]

56. COA/Dephospho-CoA antiport: mitochondria and cytosol
   CoA [cytoplasm] → CoA [mitochondrion]
   Genes: 303138
   Note: Based on homology. Transporter exchanges mitochondrially produced dephospho-CoA for cytosolic CoA. Gene model similar to yeast and human mitochondrial CoA transporter(doi: 10.1128/MCB.21.4.1089-1097.2001). Not modeled as an antiporter due to modeling limitations; paired with DPCOAt_m.

57. COA/Dephospho-CoA antiport: mitochondria and cytosol
   Dephospho-CoA [mitochondrion] → Dephospho-CoA [cytoplasm]
   Genes: 303138
   Note: Based on homology. Transporter exchanges mitochondrially produced dephospho-CoA for cytosolic CoA. Gene model similar to yeast and human mitochondrial CoA transporter(doi: 10.1128/MCB.21.4.1089-1097.2001). Not modeled as an antiporter due to modeling limitations; paired with COAt_m.

58. FAD transport to mitochondria from the cytosol
   ADP [mitochondrion] + FAD, oxidized [cytoplasm] → ADP [cytoplasm] + FAD, oxidized [mitochondrion]
   Genes: 309083
   Note: Based on homology. Transporter contains the unique P(I/L)W motif in the second energy transfering signal similar to human and yeast FAD transporters (doi:10.1016/j.ymgme.2005.07.014). Modeled as an ADP antiporter, actual antiport metabolite is not known.

59. Thiamine diphospjhate transport from the cytosol to the mitochondria
   Thiamin diphosphate [cytoplasm] → Thiamin diphosphate [mitochondrion]

60. Biotin transport from the mitochondria to the cytosol
   Biotin [mitochondrion] → Biotin [cytoplasm]
   Note: Needs GPR. Transport of de novo synthesized biotin in the mitochondria to the cytosol.

61. Tetrahydrofolate transport from the cytosol to the mitochondria
   5,6,7,8-Tetrahydrofolate [cytoplasm] → 5,6,7,8-Tetrahydrofolate [mitochondrion]
   Genes: 308634
   Note: Based on homology. Folate-biopterin transporter (by homology); targeting is uncertain.

62. 5,10-Methylenetetrahydrofolate transport from the cytosol to the mitochondria
   5,10-Methylenetetrahydrofolate [cytoplasm] → 5,10-Methylenetetrahydrofolate [mitochondrion]
   Genes: 308634
   Note: Based on homology. Folate-biopterin transporter (by homology); targeting is uncertain.

63. Acetyl homocysteine transport from mitochondria to the cytosol
   S-Adenosyl-L-homocysteine [mitochondrion] → S-Adenosyl-L-homocysteine [cytoplasm]

64. Putrescine transport between the cytosol and mitochondria
   Putrescine [cytoplasm] ⇌ Putrescine [mitochondrion]

65. Acetoacetate transport from cytosol to the mitochondria
   Acetoacetate [cytoplasm] → Acetoacetate [mitochondrion]

66. Heme O transport from cytosol to the mitochondria
   Heme O [cytoplasm] → Heme O [mitochondrion]

67. Hydrogen sulfide diffusion between the cytosol and mitochondria
   Hydrogen sulfide [cytoplasm] → Hydrogen sulfide [mitochondrion]
   Note: H2S can diffuse across membranes without a facilitator according to doi: 10.1073/pnas.0902952106.

68. Adenine transport from mitochondria to the cytosol
   Adenine [mitochondrion] → Adenine [cytoplasm]

69. Agmatine transport from cytosol to the mitochondria
   Agmatine [cytoplasm] → Agmatine [mitochondrion]

70. CTP transport from cytosol to the mitochondria
   CTP [cytoplasm] → CTP [mitochondrion]

71. 4a-hydroxytetrahydrobiopterin transport from cytosol to the mitochondria
   4a-Hydroxytetrahydrobiopterin [cytoplasm] → 4a-Hydroxytetrahydrobiopterin [mitochondrion]

72. myo-Inositol transport from mitochondria to the cytosol
   myo-Inositol [mitochondrion] → myo-Inositol [cytoplasm]

73. Succinate:fumarate antiporter
   Fumarate [mitochondrion] + Succinate [cytoplasm] → Succinate [mitochondrion] + Fumarate [cytoplasm]
   Genes: 309352

74. Aspartate semialdehyde transport, mitochondria
   L-Aspartate 4-semialdehyde [cytoplasm] → L-Aspartate 4-semialdehyde [mitochondrion]

75. THBP transport, mitochondria
   Tetrahydrobiopterin [cytoplasm] ⇌ Tetrahydrobiopterin [mitochondrion]

76. 5,10-Methenyltetrahydrofolate transport, mitochondria
   H+ [cytoplasm] + 5,10-Methenyltetrahydrofolate [cytoplasm] ⇌ H+ [mitochondrion] + 5,10-Methenyltetrahydrofolate [mitochondrion]

77. Ornithine transport out of cytosol into the mitochondria
   Ornithine [cytoplasm] → Ornithine [mitochondrion]
   Genes: 311517
   Note: Based on homology. Mitochondrial ornithine transporter.

78. Heptanal transport out of mitochondria into the cytosol
   Heptanal [mitochondrion] → Heptanal [cytoplasm]
   Note: Needed for aldehyde degradation with cytosolic aldehyde dehydrogenase.

79. Heptanoyl-l-carnitine:carnitine antiport (Cytosol to mitochondria)
   L-Carnitine [mitochondrion] + heptanoyl-l-carnitine [cytoplasm] → L-Carnitine [cytoplasm] + Heptanoyl-l-carnitine [mitochondrion]
   Note: Needs GPR (translocase). Transport of acyl-carnitines into inner mitochondria with carnitine flowing into the cytosol in an antiport fashion.

80. (E)-hexadeca-2-enoyl-l-carnitine:carnitine antiport (Cytosol to mitochondria)
   L-Carnitine [mitochondrion] + (2E)-hexadecenoyl-l-carnitine [cytoplasm] → L-Carnitine [cytoplasm] + (2E)-hexadecenoyl-l-carnitine [mitochondrion]
   Note: Needs GPR (translocase). Transport of acyl-carnitines into inner mitochondria with carnitine flowing into the cytosol in an antiport fashion.

81. FAD transport from the cytosol to mitochondria
   FAD, oxidized [cytoplasm] → FAD, oxidized [mitochondrion]
   Note: FAD biosynthesis takes place in chloroplast.

82. Cyanide transport from the cytosol to the mitochondria
   Cyanide ion [cytoplasm] → Cyanide ion [mitochondrion]
   Note: cyan_m is consumed but not produced in mitochondria.

83. 1D-myo-Inositol 3-phosphate transport from the cytosol to the mitochondria
   1D-myo-Inositol 3-phosphate [cytoplasm] → 1D-myo-Inositol 3-phosphate [mitochondrion]
   Note: mi3p_d is produced in cytosol and needs to be transported into mitochondria and chloroplast.

84. Acetaldehyde transport from the cytosol to the mitochondria
   Acetaldehyde [cytoplasm] ⇌ Acetaldehyde [mitochondrion]
   Note: Acetaldehyde exchange with cytoplasm.

85. Cyanate transport, mitochondria
   Cyanate [mitochondrion] ⇌ Cyanate [cytoplasm]

86. Thiocyanate transport, mitochondria
   Thiocyanate [mitochondrion] ⇌ Thiocyanate [cytoplasm]

87. D-Lactate transport, mitochondria
   D-Lactate [mitochondrion] ⇌ D-Lactate [cytoplasm]

88. ADP/ATP antiport, mitochondria, step 2
   ATP [mitochondrion] → ATP [cytoplasm]
   Genes: 307096
   Note: Two steps are required to model this antiport to enable atp_m production from adp_m.

89. Urea active transporter, mitochondrial
   Sodium cation [cytoplasm] + Urea [cytoplasm] ⇌ Sodium cation [mitochondrion] + Urea [mitochondrion]
   Genes: 300918

90. Glutamate:Na+ symporter, mitochondrial
   L-Glutamate [mitochondrion] + Sodium cation [mitochondrion] ⇌ L-Glutamate [cytoplasm] + Sodium cation [cytoplasm]
   Genes: (305282) or (302218)

91. Na/HCO3 transport, mitochondria
   Sodium cation [cytoplasm] + Bicarbonate [cytoplasm] → Sodium cation [mitochondrion] + Bicarbonate [mitochondrion]
   Genes: 304855
   Note: Pipeline predicts chloroplast but high Mitoprot score. DOI: 10.1073/pnas.1216234110

92. Alanine:Na+ symporter, mitochondrial
   Sodium cation [mitochondrion] + L-Alanine [mitochondrion] ⇌ Sodium cation [cytoplasm] + L-Alanine [cytoplasm]
   Genes: (305039) or (302456)

93. Aspartate:Na+ symporter, mitochondrial
   Sodium cation [mitochondrion] + L-Aspartate [mitochondrion] ⇌ Sodium cation [cytoplasm] + L-Aspartate [cytoplasm]
   Genes: (305282) or (302218)

94. Asparagine:Na+ symporter, mitochondrial
   Sodium cation [mitochondrion] + L-Asparagine [mitochondrion] ⇌ Sodium cation [cytoplasm] + L-Asparagine [cytoplasm]
   Genes: 305039

95. Glycine:Na+ symporter, mitochondrial
   Sodium cation [mitochondrion] + Glycine [mitochondrion] ⇌ Sodium cation [cytoplasm] + Glycine [cytoplasm]
   Genes: (305039) or (302456)

96. Threonine:Na+ symporter, mitochondrial
   Sodium cation [mitochondrion] + L-Threonine [mitochondrion] ⇌ Sodium cation [cytoplasm] + L-Threonine [cytoplasm]
   Genes: (305039) or (302456)

97. Serine:Na+ symporter, mitochondrial
   Sodium cation [mitochondrion] + L-Serine [mitochondrion] ⇌ Sodium cation [cytoplasm] + L-Serine [cytoplasm]
   Genes: (305039) or (302456)

98. Amino acid transporter (Val-L), mitochondrial
   Sodium cation [mitochondrion] + L-Valine [mitochondrion] ⇌ Sodium cation [cytoplasm] + L-Valine [cytoplasm]
   Genes: 310877

99. Amino acid transporter (Leu-L), mitochondrial
   Sodium cation [mitochondrion] + L-Leucine [mitochondrion] ⇌ Sodium cation [cytoplasm] + L-Leucine [cytoplasm]
   Genes: (307217) or (305002)
   Note: Low confidence in gene association.

100. Amino acid transporter (Ile-L), mitochondrial
   Sodium cation [mitochondrion] + L-Isoleucine [mitochondrion] ⇌ Sodium cation [cytoplasm] + L-Isoleucine [cytoplasm]
   Genes: (307217) or (305002)
   Note: Low confidence in gene association.

Subsystem: Transport, mitochondria